Degradation of aromatic compounds - Shinella sp. XGS7
KEGG pathway shin01220
Organism: Shinella sp. XGS7 (Prokaryotes > Bacteria > Alphaproteobacteria > Shinella)
Genes are placed on KEGG's reference pathway by orthology. The organism may not use every step.
Only part of this genome's gene assignments is listed here.
Class: Pathway map

[Reactions]
- 3,4-Dihydroxybenzoate => 3-Carboxy-cis,cis-muconate. 3,4-Dihydroxybenzoate + Oxygen <=> 3-Carboxy-cis,cis-muconate (R01631, EC 1.13.11.3). Catalysed by protocatechuate 3,4-dioxygenase, alpha subunit: LHJ69_11760; protocatechuate 3,4-dioxygenase, beta subunit: pcaH (LHJ69_11755).
- 3-Carboxy-cis,cis-muconate => 2-Carboxy-2,5-dihydro-5-oxofuran-2-acetate. 2-Carboxy-2,5-dihydro-5-oxofuran-2-acetate <=> 3-Carboxy-cis,cis-muconate (R03307, EC 5.5.1.2). Catalysed by 3-carboxy-cis,cis-muconate cycloisomerase: pcaB (LHJ69_21040).
- 1-Hydroxymethylnaphthalene => 1-Naphthaldehyde. 1-Hydroxymethylnaphthalene + NAD+ <=> 1-Naphthaldehyde + NADH + H+ (R06917, EC 1.1.1.1). Catalysed by S-(hydroxymethyl)glutathione dehydrogenase / alcohol dehydrogenase: LHJ69_21855; alcohol dehydrogenase, propanol-preferring: adhP (LHJ69_00770).
- (2-Naphthyl)methanol => 2-Naphthaldehyde. (2-Naphthyl)methanol + NAD+ <=> 2-Naphthaldehyde + NADH + H+ (R06927, EC 1.1.1.1). Catalysed by S-(hydroxymethyl)glutathione dehydrogenase / alcohol dehydrogenase: LHJ69_21855; alcohol dehydrogenase, propanol-preferring: adhP.
